A KEGG organism pathway
Organism: Bacillus cereus NC7401 (Prokaryotes > Bacteria > Bacilli > Bacillus)
The steps and any description are KEGG's general ones. This genome's genes are matched to them by orthology.

Reaction sequence 1:
1. D-Glyceraldehyde 3-phosphate + Pyruvate <=> 1-Deoxy-D-xylulose 5-phosphate. Pyruvate + D-Glyceraldehyde 3-phosphate <=> 1-Deoxy-D-xylulose 5-phosphate + CO2 (R05636, EC 2.2.1.7). Catalysed by 1-deoxy-D-xylulose-5-phosphate synthase: BCN_4090.
2. 1-Deoxy-D-xylulose 5-phosphate => 2-C-Methyl-D-erythritol 4-phosphate. 2-C-Methyl-D-erythritol 4-phosphate + NADP+ <=> 1-Deoxy-D-xylulose 5-phosphate + NADPH + H+ (R05688, EC 1.1.1.267). Catalysed by 1-deoxy-D-xylulose-5-phosphate reductoisomerase: BCN_3650.
3. 2-C-Methyl-D-erythritol 4-phosphate => 4-(Cytidine 5'-diphospho)-2-C-methyl-D-erythritol. 2-C-Methyl-D-erythritol 4-phosphate + CTP <=> 4-(Cytidine 5'-diphospho)-2-C-methyl-D-erythritol + Diphosphate (R05633, EC 2.7.7.60). Catalysed by 2-C-methyl-D-erythritol 4-phosphate cytidylyltransferase: BCN_0085.
4. 4-(Cytidine 5'-diphospho)-2-C-methyl-D-erythritol => 2-Phospho-4-(cytidine 5'-diphospho)-2-C-methyl-D-erythritol. 4-(Cytidine 5'-diphospho)-2-C-methyl-D-erythritol + ATP <=> 2-Phospho-4-(cytidine 5'-diphospho)-2-C-methyl-D-erythritol + ADP (R05634, EC 2.7.1.148). Catalysed by 4-diphosphocytidyl-2-C-methyl-D-erythritol kinase: BCN_0042.
5. 2-Phospho-4-(cytidine 5'-diphospho)-2-C-methyl-D-erythritol => 2-C-Methyl-D-erythritol 2,4-cyclodiphosphate. 2-Phospho-4-(cytidine 5'-diphospho)-2-C-methyl-D-erythritol <=> 2-C-Methyl-D-erythritol 2,4-cyclodiphosphate + CMP (R05637, EC 4.6.1.12). Catalysed by 2-C-methyl-D-erythritol 2,4-cyclodiphosphate synthase: BCN_0086.
6. 2-C-Methyl-D-erythritol 2,4-cyclodiphosphate => 1-Hydroxy-2-methyl-2-butenyl 4-diphosphate. 2-C-Methyl-D-erythritol 2,4-cyclodiphosphate + 2 Reduced ferredoxin <=> 1-Hydroxy-2-methyl-2-butenyl 4-diphosphate + H2O + 2 Oxidized ferredoxin (R08689, EC 1.17.7.1). Catalysed by (E)-4-hydroxy-3-methylbut-2-enyl-diphosphate synthase: BCN_4191. Alternatively: 1-Hydroxy-2-methyl-2-butenyl 4-diphosphate + H2O + Oxidized flavodoxin <=> 2-C-Methyl-D-erythritol 2,4-cyclodiphosphate + Reduced flavodoxin (R10859, EC 1.17.7.3). Catalysed by (E)-4-hydroxy-3-methylbut-2-enyl-diphosphate synthase: BCN_4191.
7. 1-Hydroxy-2-methyl-2-butenyl 4-diphosphate => Isopentenyl diphosphate. 1-Hydroxy-2-methyl-2-butenyl 4-diphosphate + 2 Reduced ferredoxin + 2 H+ <=> Isopentenyl diphosphate + 2 Oxidized ferredoxin + H2O (R05884, EC 1.17.7.4). Catalysed by 4-hydroxy-3-methylbut-2-en-1-yl diphosphate reductase: BCN_4200.
8. Isopentenyl diphosphate <=> Dimethylallyl diphosphate (R01123, EC 5.3.3.2). Catalysed by isopentenyl-diphosphate Delta-isomerase: BCN_1478.

Reaction sequence 2:
1. Dimethylallyl diphosphate + Isopentenyl diphosphate => Geranyl diphosphate. Dimethylallyl diphosphate + Isopentenyl diphosphate <=> Diphosphate + Geranyl diphosphate (R01658, EC 2.5.1.1). Catalysed by geranylgeranyl diphosphate synthase, type II: BCN_4091.
2. Geranyl diphosphate + Isopentenyl diphosphate => trans,trans-Farnesyl diphosphate. Geranyl diphosphate + Isopentenyl diphosphate <=> Diphosphate + trans,trans-Farnesyl diphosphate (R02003, EC 2.5.1.10). Catalysed by geranylgeranyl diphosphate synthase, type II: BCN_4091.
3. trans,trans-Farnesyl diphosphate + Isopentenyl diphosphate => Geranylgeranyl diphosphate. trans,trans-Farnesyl diphosphate + Isopentenyl diphosphate <=> Diphosphate + Geranylgeranyl diphosphate (R02061, EC 2.5.1.29). Catalysed by geranylgeranyl diphosphate synthase, type II: BCN_4091.

Further reactions:
- Acetyl-CoA <=> Acetoacetyl-CoA. 2 Acetyl-CoA <=> CoA + Acetoacetyl-CoA (R00238, EC 2.3.1.9). Catalysed by acetyl-CoA C-acetyltransferase: BCN_3930, BCN_3441, BCN_5274.
- 1-Hydroxy-2-methyl-2-butenyl 4-diphosphate => Dimethylallyl diphosphate. Dimethylallyl diphosphate + 2 Oxidized ferredoxin + H2O <=> 1-Hydroxy-2-methyl-2-butenyl 4-diphosphate + 2 Reduced ferredoxin + 2 H+ (R08210, EC 1.17.7.4). Catalysed by 4-hydroxy-3-methylbut-2-en-1-yl diphosphate reductase: BCN_4200.
- trans,trans-Farnesyl diphosphate => di-trans,poly-cis-Undecaprenyl diphosphate. trans,trans-Farnesyl diphosphate + 8 Isopentenyl diphosphate <=> di-trans,poly-cis-Undecaprenyl diphosphate + 8 Diphosphate (R06447, EC 2.5.1.31). Catalysed by undecaprenyl diphosphate synthase: BCN_3652.
- trans,trans-Farnesyl diphosphate => all-trans-Heptaprenyl diphosphate. trans,trans-Farnesyl diphosphate + 4 Isopentenyl diphosphate <=> all-trans-Heptaprenyl diphosphate + 4 Diphosphate (R09247, EC 2.5.1.30). Catalysed by heptaprenyl diphosphate synthase component 1: BCN_1492; heptaprenyl diphosphate synthase component 2: BCN_1494.

Name of this pathway: Terpenoid backbone biosynthesis - Bacillus cereus NC7401
KEGG pathway bnc00900
Class: Metabolism > Metabolism of terpenoids and polyketides

Terpenoids, also known as isoprenoids, are a large class of natural products consisting of isoprene (C5) units. There are two biosynthetic pathways, the mevalonate pathway and the non-mevalonate pathway or the MEP/DOXP pathway, for the terpenoid building blocks: isopentenyl diphosphate (IPP) and dimethylallyl diphosphate (DMAPP). The action of prenyltransferases then generates higher-order building blocks: geranyl diphosphate (GPP), farsenyl diphosphate (FPP), and geranylgeranyl diphosphate (GGPP), which are the precursors of monoterpenoids (C10), sesquiterpenoids (C15), and diterpenoids (C20), respectively. Condensation of these building blocks gives rise to the precursors of sterols (C30) and carotenoids (C40). The MEP/DOXP pathway is absent in higher animals and fungi, but in green plants the MEP/DOXP and mevalonate pathways co-exist in separate cellular compartments. The MEP/DOXP pathway, operating in the plastids, is responsible for the formation of essential oil monoterpenes and linalyl acetate, some sesquiterpenes, diterpenes, and carotenoids and phytol. The mevalonate pathway, operating in the cytosol, gives rise to triterpenes, sterols, and most sesquiterpenes.

Modules complete in this genome:
- C10-C20 isoprenoid biosynthesis, bacteria (M00364)
- C5 isoprenoid biosynthesis, non-mevalonate pathway (M00096)
